One subsystem of Generated by homology with MetaCyc database (JunGeng/Microbiota-D3), a genome-scale metabolic model of an organism or community that the file does not name: 9 reactions and 4 genes.

reaction | equation | compartment | EC | gene rule | PMID
octanoyl-[acp] reductase;octanoyl-[acyl-carrier-protein] reductase | (2E)-Octenoyl-[acp] + NADH + H+ -> NAD+ + Octanoyl-ACP | system | 1.3.1.9 | WP_016265006.1 | -
(R)3-hydroxydecenoyl-[acp]-[acyl-carrier protein]hydro-lyase (trans-Delta2-decenoyl-[acyl-carrier-protein]-forming);(R)-3-hydroxydecanoyl-[acp] dehydratase;(3R)-3-hydroxydecanoyl-[acyl-carrier protein] dehydratase;3-hydroxydecanoyl-[acp] dehydrase;(3R)-3-hydroxydecanoyl-[acp] dehydratase;3-hydroxydecanoyl-[acyl-carrier-protein] dehydratase | (R)-3-Hydroxydecanoyl-[acyl-carrier protein] -> O-(S-2E-decenoylpantetheine-4'-phosphoryl)-L-serine residue + H2O | system | 2.3.1.86, 2.3.1.85, 4.2.1.59 | WP_011374518.1 or WP_011374525.1 | -
decanoyl-[acp] reductase;decanoyl-[acyl-carrier-protein] reductase | NADH + H+ + O-(S-2E-decenoylpantetheine-4'-phosphoryl)-L-serine residue -> Decanoyl-ACP + NAD+ | system | 1.3.1.9 | WP_016265006.1 | -
palmitoyl-[acp] reductase;palmitoyl-[acyl-carrier-protein] reductase | (2E)-Hexadecenoyl-[acp] + NADH + H+ -> NAD+ + Palmitoyl-ACP | system | 1.3.1.9 | WP_016265006.1 | -
crotonyl-[acyl-carrier-protein] reductase (NADH);crotonyl-[acp] reductase | Crotonyl-ACPs + NADH + H+ -> Butyryl-ACP + NAD+ | system | 1.3.1.9 | WP_016265006.1 | -
acetoacetyl-[acp] reductase;acetoacyl-[acp] reductase;acetoacetyl-[acyl-carrier-protein]:NADPH+ oxidoreductase;acetoacetyl-[acyl-carrier protein] reductase;3-oxoacyl-[acyl-carrier-protein] reductase | Acetoacetyl-ACP + NADPH + H+ -> Beta-3-hydroxybutyryl-ACPs + NADP+ | system | 2.3.1.86, 2.3.1.85, 1.1.1.100 | WP_076632202.1 | -
dodecanoyl-[acp] reductase;dodecanoyl-[acyl-carrier-protein] reductase;dodeconyl-[acp] reductase | (2E)-Dodecenoyl-[acp] + NADH + H+ -> Dodecanoyl-ACP + NAD+ | system | 1.3.1.9 | WP_016265006.1 | -
hexanoyl-[acyl-carrier-protein] reductase;hexanoyl-[acp] reductase | (2E)-Hexenoyl-[acp] + NADH + H+ -> Hexanoyl-ACP + NAD+ | system | 1.3.1.9 | WP_016265006.1 | -
myristoyl-[acyl-carrier-protein] reductase;myristoyl-[acp] reductase | NADH + H+ + (2E)-Tetradecenoyl-[acp] -> Myristoyl-ACP + NAD+ | system | 1.3.1.9 | WP_016265006.1 | -

Genes: WP_016265006.1, WP_011374518.1, WP_011374525.1, WP_076632202.1

Subsystem: palmitate biosynthesis II (bacteria and plants)